Biosynthesis of cofactors - Methanosarcina barkeri 3
KEGG pathway mbak01240
Organism: Methanosarcina barkeri 3 (Prokaryotes > Archaea > Methanobacteriota > Methanosarcina)
Projected from a reference pathway through KEGG orthologs, so not all of it need apply to this organism.
Class: Pathway map

2-Oxocarboxylic acid chain extension, 2-oxoglutarate => 2-oxoadipate => 2-oxopimelate => 2-oxosuberate (module M00608, complete in this genome):
1) 2-Oxoglutarate + Acetyl-CoA => (R)-2-Hydroxybutane-1,2,4-tricarboxylate. Acetyl-CoA + H2O + 2-Oxoglutarate <=> (R)-2-Hydroxybutane-1,2,4-tricarboxylate + CoA (R00271, EC 2.3.3.14). Catalysed by methanogen homocitrate synthase: MSBR3_1047.
2) (R)-2-Hydroxybutane-1,2,4-tricarboxylate => (Z)-But-1-ene-1,2,4-tricarboxylate. (R)-2-Hydroxybutane-1,2,4-tricarboxylate <=> (Z)-But-1-ene-1,2,4-tricarboxylate + H2O (R03444, EC 4.2.1.114). Catalysed by methanogen homoaconitase large subunit: MSBR3_1673; methanogen homoaconitase small subunit: MSBR3_1018, MSBR3_2760.
3) (Z)-But-1-ene-1,2,4-tricarboxylate => Homoisocitrate. Homoisocitrate <=> (Z)-But-1-ene-1,2,4-tricarboxylate + H2O (R04371, EC 4.2.1.114). Catalysed by methanogen homoaconitase large subunit: MSBR3_1673; methanogen homoaconitase small subunit: MSBR3_1018, MSBR3_2760.
  Alternative to steps 2-3: (R)-2-Hydroxybutane-1,2,4-tricarboxylate <=> Homoisocitrate (R09720, EC 4.2.1.114). Catalysed by methanogen homoaconitase large subunit: MSBR3_1673; methanogen homoaconitase small subunit: MSBR3_1018, MSBR3_2760.
4) Homoisocitrate => 2-Oxoadipate. Homoisocitrate + NAD+ <=> 2-Oxoadipate + CO2 + NADH + H+ (R01934, EC 1.1.1.87). Catalysed by methanogen homoisocitrate dehydrogenase: MSBR3_2764.
5) 2-Oxoadipate + Acetyl-CoA => (R)-(Homo)2-citrate. 2-Oxoadipate + Acetyl-CoA + H2O <=> (R)-(Homo)2-citrate + CoA (R08331, EC 2.3.3.-). Catalysed by methanogen homocitrate synthase: MSBR3_1047.
6) (R)-(Homo)2-citrate => cis-(Homo)2-aconitate. (R)-(Homo)2-citrate <=> cis-(Homo)2-aconitate + H2O (R10392, EC 4.2.1.114). Catalysed by methanogen homoaconitase large subunit: MSBR3_1673; methanogen homoaconitase small subunit: MSBR3_1018, MSBR3_2760.
7) cis-(Homo)2-aconitate => (-)-threo-Iso(homo)2-citrate. cis-(Homo)2-aconitate + H2O <=> (-)-threo-Iso(homo)2-citrate (R10393, EC 4.2.1.114). Catalysed by methanogen homoaconitase large subunit: MSBR3_1673; methanogen homoaconitase small subunit: MSBR3_1018, MSBR3_2760.
  Alternative to steps 6-7: (R)-(Homo)2-citrate <=> (-)-threo-Iso(homo)2-citrate (R10391, EC 4.2.1.114). Catalysed by methanogen homoaconitase large subunit: MSBR3_1673; methanogen homoaconitase small subunit: MSBR3_1018, MSBR3_2760.
8) (-)-threo-Iso(homo)2-citrate => 2-Oxopimelate. (-)-threo-Iso(homo)2-citrate + NAD+ <=> 2-Oxopimelate + CO2 + NADH + H+ (R08214, EC 1.1.1.-). Catalysed by methanogen homoisocitrate dehydrogenase: MSBR3_2764.
9) 2-Oxopimelate + Acetyl-CoA => (R)-(Homo)3-citrate. 2-Oxopimelate + Acetyl-CoA + H2O <=> (R)-(Homo)3-citrate + CoA (R08332, EC 2.3.3.-). Catalysed by methanogen homocitrate synthase: MSBR3_1047.
10) (R)-(Homo)3-citrate => cis-(Homo)3-aconitate. (R)-(Homo)3-citrate <=> cis-(Homo)3-aconitate + H2O (R10395, EC 4.2.1.114). Catalysed by methanogen homoaconitase large subunit: MSBR3_1673; methanogen homoaconitase small subunit: MSBR3_1018, MSBR3_2760.
11) cis-(Homo)3-aconitate => (-)-threo-Iso(homo)3-citrate. cis-(Homo)3-aconitate + H2O <=> (-)-threo-Iso(homo)3-citrate (R10396, EC 4.2.1.114). Catalysed by methanogen homoaconitase large subunit: MSBR3_1673; methanogen homoaconitase small subunit: MSBR3_1018, MSBR3_2760.
  Alternative to steps 10-11: (R)-(Homo)3-citrate <=> (-)-threo-Iso(homo)3-citrate (R10394, EC 4.2.1.114). Catalysed by methanogen homoaconitase large subunit: MSBR3_1673; methanogen homoaconitase small subunit: MSBR3_1018, MSBR3_2760.
12) (-)-threo-Iso(homo)3-citrate => 2-Oxosuberate. (-)-threo-Iso(homo)3-citrate + NAD+ <=> 2-Oxosuberate + CO2 + NADH + H+ (R08215, EC 1.1.1.-). Catalysed by methanogen homoisocitrate dehydrogenase: MSBR3_2764.

De novo pyrimidine biosynthesis, glutamine (+ PRPP) => UMP (module M00051, complete in this genome):
1) L-Glutamine => Carbamoyl phosphate. 2 ATP + L-Glutamine + HCO3- + H2O <=> 2 ADP + Orthophosphate + L-Glutamate + Carbamoyl phosphate (R00575, EC 6.3.5.5). Catalysed by carbamoyl-phosphate synthase large subunit: MSBR3_1113; carbamoyl-phosphate synthase small subunit: MSBR3_1114.
2) Carbamoyl phosphate => N-Carbamoyl-L-aspartate. Carbamoyl phosphate + L-Aspartate <=> Orthophosphate + N-Carbamoyl-L-aspartate (R01397, EC 2.1.3.2). Catalysed by aspartate carbamoyltransferase catalytic subunit: MSBR3_3370; aspartate carbamoyltransferase regulatory subunit: MSBR3_3369.
3) N-Carbamoyl-L-aspartate => (S)-Dihydroorotate. (S)-Dihydroorotate + H2O <=> N-Carbamoyl-L-aspartate (R01993, EC 3.5.2.3). Catalysed by dihydroorotase: MSBR3_1699.
4) (S)-Dihydroorotate => Orotate. (S)-Dihydroorotate + NAD+ <=> Orotate + H+ + NADH (R01869, EC 1.3.1.14). Catalysed by dihydroorotate dehydrogenase electron transfer subunit: MSBR3_2001; dihydroorotate dehydrogenase (NAD+) catalytic subunit: MSBR3_2000.
5) Orotate + 5-Phospho-alpha-D-ribose 1-diphosphate => Orotidine 5'-phosphate. Orotidine 5'-phosphate + Diphosphate <=> Orotate + 5-Phospho-alpha-D-ribose 1-diphosphate (R01870, EC 2.4.2.10). Catalysed by orotate phosphoribosyltransferase: MSBR3_0104.
6) Orotidine 5'-phosphate => UMP. Orotidine 5'-phosphate <=> UMP + CO2 (R00965, EC 4.1.1.23). Catalysed by orotidine-5'-phosphate decarboxylase: MSBR3_1211, MSBR3_1586.

F420 biosynthesis, archaea (module M00378, complete in this genome):
1) 5-Amino-6-(1-D-ribitylamino)uracil => 5-Amino-5-(4-hydroxybenzyl)-6-(D-ribitylimino)-5,6-dihydrouracil. 5-Amino-6-(1-D-ribitylamino)uracil + L-Tyrosine + S-Adenosyl-L-methionine <=> 5-Amino-5-(4-hydroxybenzyl)-6-(D-ribitylimino)-5,6-dihydrouracil + Iminoglycine + L-Methionine + 5'-Deoxyadenosine (R12161, EC 2.5.1.147). Catalysed by 5-amino-6-(D-ribitylamino)uracil---L-tyrosine 4-hydroxyphenyl transferase: MSBR3_1291, MSBR3_1292.
2) 5-Amino-5-(4-hydroxybenzyl)-6-(D-ribitylimino)-5,6-dihydrouracil => 7,8-Didemethyl-8-hydroxy-5-deazariboflavin. 5-Amino-5-(4-hydroxybenzyl)-6-(D-ribitylimino)-5,6-dihydrouracil + S-Adenosyl-L-methionine <=> 7,8-Didemethyl-8-hydroxy-5-deazariboflavin + Ammonia + L-Methionine + 5'-Deoxyadenosine (R12162, EC 4.3.1.32). Catalysed by 7,8-didemethyl-8-hydroxy-5-deazariboflavin synthase: MSBR3_1290.
3) New starting compound: (2S)-2-Phospholactate => (2S)-Lactyl-2-diphospho-5'-guanosine. (2S)-2-Phospholactate + GTP <=> (2S)-Lactyl-2-diphospho-5'-guanosine + Diphosphate (R09397, EC 2.7.7.68). Catalysed by 2-phospho-L-lactate/phosphoenolpyruvate guanylyltransferase: MSBR3_1293.
4) (2S)-Lactyl-2-diphospho-5'-guanosine + 7,8-Didemethyl-8-hydroxy-5-deazariboflavin => Coenzyme F420-0. 7,8-Didemethyl-8-hydroxy-5-deazariboflavin + (2S)-Lactyl-2-diphospho-5'-guanosine <=> Coenzyme F420-0 + GMP (R09398, EC 2.7.8.28). Catalysed by LPPG:FO 2-phospho-L-lactate transferase: MSBR3_1916.
5) Coenzyme F420-0 => Coenzyme F420-1. Coenzyme F420-0 + GTP + L-Glutamate <=> Coenzyme F420-1 + GDP + Orthophosphate (R09399, EC 6.3.2.31). Catalysed by coenzyme F420-0:L-glutamate ligase / coenzyme F420-1:gamma-L-glutamate ligase: MSBR3_2293.
6) Coenzyme F420-1 => Coenzyme F420. Coenzyme F420-1 + GTP + L-Glutamate <=> Coenzyme F420 + GDP + Orthophosphate (R09400, EC 6.3.2.34). Catalysed by coenzyme F420-0:L-glutamate ligase / coenzyme F420-1:gamma-L-glutamate ligase: MSBR3_2293.

Methanofuran biosynthesis (module M00935, complete in this genome):
1) D-Glyceraldehyde 3-phosphate => (5-Formylfuran-3-yl)methyl phosphate. (5-Formylfuran-3-yl)methyl phosphate + Orthophosphate + 2 H2O <=> 2 D-Glyceraldehyde 3-phosphate (R10935, EC 4.2.3.153). Catalysed by (5-formylfuran-3-yl)methyl phosphate synthase: MSBR3_3310.
2) (5-Formylfuran-3-yl)methyl phosphate => [5-(Aminomethyl)furan-3-yl]methyl phosphate. (5-Formylfuran-3-yl)methyl phosphate + L-Alanine <=> [5-(Aminomethyl)furan-3-yl]methyl phosphate + Pyruvate (R11038, EC 2.6.1.108). Catalysed by (5-formylfuran-3-yl)methyl phosphate transaminase: MSBR3_1827.
3) [5-(Aminomethyl)furan-3-yl]methyl phosphate => [5-(Aminomethyl)furan-3-yl]methyl diphosphate. [5-(Aminomethyl)furan-3-yl]methyl phosphate + ATP <=> [5-(Aminomethyl)furan-3-yl]methyl diphosphate + ADP (R11039, EC 2.7.4.31). Catalysed by 5-(aminomethyl)-3-furanmethanol phosphate kinase: MSBR3_1318.
4) New starting compound: L-Tyrosine => Tyramine. L-Tyrosine <=> Tyramine + CO2 (R00736, EC 4.1.1.25). Catalysed by tyrosine decarboxylase / aspartate 1-decarboxylase: MSBR3_3475.
5) Tyramine => gamma-Glutamyltyramine. ATP + Tyramine + L-Glutamate <=> ADP + Orthophosphate + gamma-Glutamyltyramine (R10902, EC 6.3.4.24). Catalysed by tyramine---L-glutamate ligase: MSBR3_1316.
6) [5-(Aminomethyl)furan-3-yl]methyl diphosphate + gamma-Glutamyltyramine => (4-{4-[2-(gamma-L-Glutamylamino)ethyl]phenoxymethyl}furan-2-yl)methanamine. [5-(Aminomethyl)furan-3-yl]methyl diphosphate + gamma-Glutamyltyramine <=> (4-{4-[2-(gamma-L-Glutamylamino)ethyl]phenoxymethyl}furan-2-yl)methanamine + Diphosphate (R11040, EC 2.5.1.131). Catalysed by (4-(4-[2-(gamma-L-glutamylamino)ethyl]phenoxymethyl)furan-2-yl)methanamine synthase: MSBR3_1317.

Pyrimidine ribonucleotide biosynthesis, UMP => UDP/UTP,CDP/CTP (module M00052, complete in this genome):
1) UMP <=> UDP. ATP + UMP <=> ADP + UDP (R00158, EC 2.7.4.22). Catalysed by uridylate kinase: MSBR3_2074.
2) UDP <=> UTP. ATP + UDP <=> ADP + UTP (R00156, EC 2.7.4.6). Catalysed by nucleoside-diphosphate kinase: MSBR3_1256.
3) UTP => CTP. ATP + UTP + Ammonia <=> ADP + Orthophosphate + CTP (R00571, EC 6.3.4.2). Catalysed by CTP synthase: MSBR3_0101. Alternatively: ATP + UTP + L-Glutamine + H2O <=> ADP + Orthophosphate + CTP + L-Glutamate (R00573, EC 6.3.4.2). Catalysed by CTP synthase: MSBR3_0101.
4) CTP <=> CDP. ATP + CDP <=> ADP + CTP (R00570, EC 2.7.4.6). Catalysed by nucleoside-diphosphate kinase: MSBR3_1256.

Molybdenum cofactor biosynthesis, GTP => molybdenum cofactor (module M00880, complete in this genome):
1) GTP => (8S)-3',8-Cyclo-7,8-dihydroguanosine 5'-triphosphate. GTP + S-Adenosyl-L-methionine + Reduced acceptor <=> (8S)-3',8-Cyclo-7,8-dihydroguanosine 5'-triphosphate + 5'-Deoxyadenosine + L-Methionine + Acceptor (R09394, EC 4.1.99.22). Catalysed by GTP 3',8-cyclase: MSBR3_3393.
2) (8S)-3',8-Cyclo-7,8-dihydroguanosine 5'-triphosphate => Precursor Z. (8S)-3',8-Cyclo-7,8-dihydroguanosine 5'-triphosphate + H2O <=> Precursor Z + Diphosphate (R11372, EC 4.6.1.17). Catalysed by cyclic pyranopterin monophosphate synthase: MSBR3_2880.
3) Precursor Z => Molybdopterin. Precursor Z + 2 Thiocarboxy-[sulfur-carrier protein] <=> Molybdopterin + 2 Sulfur-carrier protein (R09395, EC 2.8.1.12). Catalysed by molybdopterin synthase catalytic subunit: MSBR3_1037.
4) Molybdopterin => Adenylated molybdopterin. ATP + Molybdopterin <=> Diphosphate + Adenylated molybdopterin (R09726, EC 2.7.7.75). Catalysed by molybdopterin adenylyltransferase: MSBR3_2243.
5) Adenylated molybdopterin => Molybdoenzyme molybdenum cofactor. Adenylated molybdopterin + Molybdate <=> Molybdoenzyme molybdenum cofactor + AMP + H2O (R09735, EC 2.10.1.1). Catalysed by molybdopterin molybdotransferase: MSBR3_3019, MSBR3_3098.

Thiamine biosynthesis, archaea, AIR (+ NAD+) => TMP/TPP (module M00896, complete in this genome):
1) Glycine + NAD+ => ADP-5-ethyl-4-methylthiazole-2-carboxylate. NAD+ + Glycine + Hydrogen sulfide <=> Nicotinamide + ADP-5-ethyl-4-methylthiazole-2-carboxylate + 3 H2O (R12026, EC 2.4.2.59). Catalysed by sulfide-dependent adenosine diphosphate thiazole synthase: MSBR3_2431.
2) ADP-5-ethyl-4-methylthiazole-2-carboxylate => 2-(2-Carboxy-4-methylthiazol-5-yl)ethyl phosphate. Reaction R10711. No gene is listed for this step.
3) New starting compound: Aminoimidazole ribotide => 4-Amino-2-methyl-5-(phosphooxymethyl)pyrimidine. Aminoimidazole ribotide + S-Adenosyl-L-methionine <=> 4-Amino-2-methyl-5-(phosphooxymethyl)pyrimidine + 5'-Deoxyadenosine + L-Methionine + Formate + CO (R03472, EC 4.1.99.17). Catalysed by phosphomethylpyrimidine synthase: MSBR3_2394, MSBR3_3118.
4) 4-Amino-2-methyl-5-(phosphooxymethyl)pyrimidine => 4-Amino-5-hydroxymethyl-2-methylpyrimidine diphosphate. ATP + 4-Amino-2-methyl-5-(phosphooxymethyl)pyrimidine <=> ADP + 4-Amino-5-hydroxymethyl-2-methylpyrimidine diphosphate (R04509, EC 2.7.4.7). Catalysed by hydroxymethylpyrimidine kinase / phosphomethylpyrimidine kinase / thiamine-phosphate diphosphorylase: MSBR3_1454.
5) 4-Amino-5-hydroxymethyl-2-methylpyrimidine diphosphate + 2-(2-Carboxy-4-methylthiazol-5-yl)ethyl phosphate => Thiamin monophosphate. 4-Amino-5-hydroxymethyl-2-methylpyrimidine diphosphate + 2-(2-Carboxy-4-methylthiazol-5-yl)ethyl phosphate <=> Thiamin monophosphate + Diphosphate + CO2 (R10712, EC 2.5.1.3). Catalysed by thiamine-phosphate pyrophosphorylase: MSBR3_0537; hydroxymethylpyrimidine kinase / phosphomethylpyrimidine kinase / thiamine-phosphate diphosphorylase: MSBR3_1454; thiamine-phosphate diphosphorylase: MSBR3_0418.
6) Thiamin monophosphate => Thiamin diphosphate. ATP + Thiamin monophosphate <=> ADP + Thiamin diphosphate (R00617, EC 2.7.4.16). Catalysed by thiamine-monophosphate kinase: MSBR3_3428.

Adenine ribonucleotide biosynthesis, IMP => ADP,ATP (module M00049, complete in this genome):
1) IMP => N6-(1,2-Dicarboxyethyl)-AMP. GTP + IMP + L-Aspartate <=> GDP + Orthophosphate + N6-(1,2-Dicarboxyethyl)-AMP (R01135, EC 6.3.4.4). Catalysed by adenylosuccinate synthase: MSBR3_2918.
2) N6-(1,2-Dicarboxyethyl)-AMP => AMP. N6-(1,2-Dicarboxyethyl)-AMP <=> Fumarate + AMP (R01083, EC 4.3.2.2). Catalysed by adenylosuccinate lyase: MSBR3_3197.
3) AMP => ADP. ATP + AMP <=> 2 ADP (R00127, EC 2.7.4.3). Catalysed by adenylate kinase: MSBR3_2597; adenylate kinase: MSBR3_2774.
4) ADP => ATP. ATP + NDP <=> ADP + Nucleoside triphosphate (R00331, EC 2.7.4.6). Catalysed by nucleoside-diphosphate kinase: MSBR3_1256.

Coenzyme F430 biosynthesis, sirohydrochlorin => coenzyme F430 (module M00836, complete in this genome):
1) Sirohydrochlorin => Nickel-sirohydrochlorin. Sirohydrochlorin + Nickel(2+) <=> Nickel-sirohydrochlorin + 2 H+ (R11626, EC 4.99.1.11). Catalysed by sirohydrochlorin cobalto/nickelchelatase: MSBR3_2859.
2) Nickel-sirohydrochlorin => Nickel-sirohydrochlorin a,c-diamide. Nickel-sirohydrochlorin + 2 ATP + 2 L-Glutamine + 2 H2O <=> Nickel-sirohydrochlorin a,c-diamide + 2 ADP + 2 L-Glutamate + 2 Orthophosphate (R11627, EC 6.3.5.12). Catalysed by Ni-sirohydrochlorin a,c-diamide synthase: MSBR3_2863.
3) Nickel-sirohydrochlorin a,c-diamide => 15,17(3)-Seco-F430-17(3)-acid. ATP + Nickel-sirohydrochlorin a,c-diamide + 3 Reduced acceptor + H2O <=> ADP + Orthophosphate + 15,17(3)-Seco-F430-17(3)-acid + 3 Acceptor (R11628, EC 6.3.3.7). Catalysed by Ni-sirohydrochlorin a,c-diamide reductive cyclase subunit CfbC: MSBR3_2862; Ni-sirohydrochlorin a,c-diamide reductive cyclase subunit CfbD: MSBR3_2861.
4) 15,17(3)-Seco-F430-17(3)-acid => Coenzyme F430. 15,17(3)-Seco-F430-17(3)-acid + ATP <=> Coenzyme F430 + ADP + Orthophosphate (R11629, EC 6.4.1.9). Catalysed by coenzyme F430 synthetase: MSBR3_2860.

Heme biosynthesis, archaea, siroheme => heme (module M00847, complete in this genome):
1) Siroheme => 12,18-Didecarboxysiroheme. Siroheme <=> 12,18-Didecarboxysiroheme + 2 CO2 (R12000, EC 4.1.1.111). Catalysed by siroheme decarboxylase: MSBR3_1993, MSBR3_1994.
2) 12,18-Didecarboxysiroheme <=> Fe-coproporphyrin III (R12001). Catalysed by Fe-coproporphyrin III synthase: MSBR3_1690.
3) Fe-coproporphyrin III => Heme. Fe-coproporphyrin III + 2 S-Adenosyl-L-methionine <=> Heme + 2 CO2 + 2 5'-Deoxyadenosine + 2 L-Methionine (R12002, EC 1.3.98.6). Catalysed by AdoMet-dependent heme synthase: MSBR3_1992.

Cobalamin biosynthesis, anaerobic, uroporphyrinogen III => sirohydrochlorin => cobyrinate a,c-diamide (module M00924, partly present):
1) Uroporphyrinogen III => Precorrin 2. 2 S-Adenosyl-L-methionine + Uroporphyrinogen III <=> 2 S-Adenosyl-L-homocysteine + Precorrin 2 (R03194, EC 2.1.1.107). Catalysed by uroporphyrin-III C-methyltransferase: MSBR3_1692.
2) Precorrin 2 => Sirohydrochlorin. Precorrin 2 + NAD+ <=> Sirohydrochlorin + NADH + H+ (R03947, EC 1.3.1.76). Catalysed by precorrin-2 dehydrogenase: MSBR3_1995.
3) Sirohydrochlorin => Cobalt-sirohydrochlorin. Sirohydrochlorin + Cobalt ion <=> Cobalt-sirohydrochlorin + 2 H+ (R05807, EC 4.99.1.3). Catalysed by sirohydrochlorin cobalto/nickelchelatase: MSBR3_2859.
4) Cobalt-sirohydrochlorin => Cobalt-factor III. Cobalt-sirohydrochlorin + S-Adenosyl-L-methionine <=> Cobalt-factor III + S-Adenosyl-L-homocysteine (R05808, EC 2.1.1.151). Catalysed by precorrin-2/cobalt-factor-2 C20-methyltransferase: MSBR3_3143.
5) Cobalt-factor III => Cobalt-precorrin 4. S-Adenosyl-L-methionine + Cobalt-factor III + Reduced acceptor <=> S-Adenosyl-L-homocysteine + Cobalt-precorrin 4 + Acceptor (R11580, EC 2.1.1.272). Catalysed by precorrin-3B C17-methyltransferase / cobalt-factor III methyltransferase: MSBR3_3147.
6) Cobalt-precorrin 4 => Cobalt-precorrin 5A. Cobalt-precorrin 4 + S-Adenosyl-L-methionine <=> Cobalt-precorrin 5A + S-Adenosyl-L-homocysteine (R05810, EC 2.1.1.271). Catalysed by precorrin-4/cobalt-precorrin-4 C11-methyltransferase: MSBR3_3144.
7) Cobalt-precorrin 5A => Cobalt-precorrin 5B. Cobalt-precorrin 5A + H2O <=> Cobalt-precorrin 5B + Acetaldehyde (R07772, EC 3.7.1.12). Catalysed by cobalt-precorrin 5A hydrolase: MSBR3_3145, MSBR3_3146.
8) Cobalt-precorrin 5B => Cobalt-precorrin 6. Cobalt-precorrin 5B + S-Adenosyl-L-methionine <=> Cobalt-precorrin 6 + S-Adenosyl-L-homocysteine (R07773, EC 2.1.1.195). Catalysed by cobalt-precorrin-5B (C1)-methyltransferase: MSBR3_1942.
9) Cobalt-precorrin 6 => Cobalt-dihydro-precorrin 6. Reaction R05812. No gene is listed for this step.
10) Cobalt-dihydro-precorrin 6 => Cobalt-precorrin 7. Cobalt-dihydro-precorrin 6 + S-Adenosyl-L-methionine <=> Cobalt-precorrin 7 + S-Adenosyl-L-homocysteine + CO2 (R07774, EC 2.1.1.196). Catalysed by cobalt-precorrin-6B (C15)-methyltransferase: MSBR3_3142.
11) Cobalt-precorrin 7 => Cobalt-precorrin 8. Cobalt-precorrin 7 + S-Adenosyl-L-methionine <=> Cobalt-precorrin 8 + S-Adenosyl-L-homocysteine (R07775, EC 2.1.1.289). Catalysed by cobalt-precorrin-7 (C5)-methyltransferase: MSBR3_1941.
12) Cobalt-precorrin 8 <=> Cobyrinate (R05814, EC 5.4.99.60). Catalysed by precorrin-8X/cobalt-precorrin-8 methylmutase: MSBR3_3148.
13) Cobyrinate => Cob(II)yrinate a,c diamide. Cobyrinate + 2 L-Glutamine + 2 ATP + 2 H2O <=> Cob(II)yrinate a,c diamide + 2 L-Glutamate + 2 ADP + 2 Orthophosphate (R05815, EC 6.3.5.11). Catalysed by cobyrinic acid a,c-diamide synthase: MSBR3_3392.

Siroheme biosynthesis, glutamyl-tRNA => siroheme (module M00846, partly present):
1) L-Glutamyl-tRNA(Glu) => (S)-4-Amino-5-oxopentanoate. L-Glutamyl-tRNA(Glu) + NADPH + H+ <=> (S)-4-Amino-5-oxopentanoate + tRNA(Glu) + NADP+ (R04109, EC 1.2.1.70). Catalysed by glutamyl-tRNA reductase: MSBR3_1996.
2) (S)-4-Amino-5-oxopentanoate => 5-Aminolevulinate. 5-Aminolevulinate <=> (S)-4-Amino-5-oxopentanoate (R02272, EC 5.4.3.8). Catalysed by glutamate-1-semialdehyde 2,1-aminomutase: MSBR3_1998.
3) 5-Aminolevulinate => Porphobilinogen. 2 5-Aminolevulinate <=> Porphobilinogen + 2 H2O (R00036, EC 4.2.1.24). Catalysed by porphobilinogen synthase: MSBR3_1997.
4) Porphobilinogen => Hydroxymethylbilane. 4 Porphobilinogen + H2O <=> Hydroxymethylbilane + 4 Ammonia (R00084, EC 2.5.1.61). Catalysed by hydroxymethylbilane synthase: MSBR3_1999.
5) Hydroxymethylbilane => Uroporphyrinogen III. Hydroxymethylbilane <=> Uroporphyrinogen III + H2O (R03165, EC 4.2.1.75). Catalysed by uroporphyrinogen-III synthase: MSBR3_1691.
6) Uroporphyrinogen III => Precorrin 2. Reaction R03194 (MSBR3_1692), as in step 1 of module M00924.
7) Precorrin 2 => Sirohydrochlorin. Reaction R03947 (MSBR3_1995), as in step 2 of module M00924.
8) Sirohydrochlorin => Siroheme. Reaction R02864. No gene is listed for this step.

Cobalamin biosynthesis, aerobic, uroporphyrinogen III => precorrin 2 => cobyrinate a,c-diamide (module M00925, partly present):
1) Uroporphyrinogen III => Precorrin 2. Reaction R03194 (MSBR3_1692), as in step 1 of module M00924.
2) Precorrin 2 => Precorrin 3A. S-Adenosyl-L-methionine + Precorrin 2 <=> S-Adenosyl-L-homocysteine + Precorrin 3A + H+ (R03948, EC 2.1.1.130). Catalysed by precorrin-2/cobalt-factor-2 C20-methyltransferase: MSBR3_3143.
3) Precorrin 3A => Precorrin 3B. Reaction R05217. No gene is listed for this step.
4) Precorrin 3B => Precorrin 4. S-Adenosyl-L-methionine + Precorrin 3B <=> S-Adenosyl-L-homocysteine + Precorrin 4 (R05180, EC 2.1.1.131). Catalysed by precorrin-3B C17-methyltransferase / cobalt-factor III methyltransferase: MSBR3_3147.
5) Precorrin 4 => Precorrin 5. S-Adenosyl-L-methionine + Precorrin 4 <=> S-Adenosyl-L-homocysteine + Precorrin 5 (R05181, EC 2.1.1.133). Catalysed by precorrin-4/cobalt-precorrin-4 C11-methyltransferase: MSBR3_3144.
6) Precorrin 5 => Precorrin 6X. Reaction R05219. No gene is listed for this step.
7) Precorrin 6X => Precorrin 6Y. Reaction R05150. No gene is listed for this step.
8) Precorrin 6Y => Precorrin 8X. Reaction R05149. No gene is listed for this step.
9) Precorrin 8X <=> Hydrogenobyrinate (R05177, EC 5.4.99.61). Catalysed by precorrin-8X/cobalt-precorrin-8 methylmutase: MSBR3_3148.
10) Hydrogenobyrinate => Hydrogenobyrinate a,c diamide. Hydrogenobyrinate + 2 L-Glutamine + 2 ATP + 2 H2O <=> Hydrogenobyrinate a,c diamide + 2 Orthophosphate + 2 L-Glutamate + 2 ADP (R05224, EC 6.3.5.9). Catalysed by cobyrinic acid a,c-diamide synthase: MSBR3_3392.
11) Hydrogenobyrinate a,c diamide => Cob(II)yrinate a,c diamide. Hydrogenobyrinate a,c diamide + Cobalt ion + ATP + H2O <=> Cob(II)yrinate a,c diamide + Orthophosphate + ADP + H+ (R05227, EC 6.6.1.2). Catalysed by cobaltochelatase CobN: MSBR3_1509, MSBR3_1711, MSBR3_2065.

NAD biosynthesis, aspartate => quinolinate => NAD (module M00115, partly present):
1) L-Aspartate => Iminoaspartate. L-Aspartate + NAD+ <=> Iminoaspartate + NADH + H+ (R07410, EC 1.4.1.21). Catalysed by aspartate dehydrogenase: MSBR3_1577. Alternatively: L-Aspartate + NADP+ <=> Iminoaspartate + NADPH + H+ (R07407, EC 1.4.1.21). Catalysed by aspartate dehydrogenase: MSBR3_1577.
2) Iminoaspartate => Quinolinate. Quinolinate + 2 H2O + Orthophosphate <=> Iminoaspartate + Glycerone phosphate (R04292, EC 2.5.1.72). Catalysed by quinolinate synthase: MSBR3_0968, MSBR3_1578.
3) Quinolinate => Nicotinate D-ribonucleotide. Nicotinate D-ribonucleotide + Diphosphate + CO2 <=> Quinolinate + 5-Phospho-alpha-D-ribose 1-diphosphate (R03348, EC 2.4.2.19). Catalysed by nicotinate-nucleotide pyrophosphorylase (carboxylating): MSBR3_1576, MSBR3_2191.
4) Nicotinate D-ribonucleotide => Deamino-NAD+. Reaction R03005. No gene is listed for this step.
5) Deamino-NAD+ => NAD+. ATP + Deamino-NAD+ + Ammonia <=> AMP + Diphosphate + NAD+ (R00189, EC 6.3.1.5). Catalysed by NAD+ synthase: MSBR3_1474, MSBR3_2783.

Riboflavin biosynthesis, fungi, GTP => riboflavin/FMN/FAD (module M00911, partly present):
1) GTP => 2,5-Diamino-6-(5-phospho-D-ribosylamino)pyrimidin-4(3H)-one. Reaction R00425. No gene is listed for this step.
2) 2,5-Diamino-6-(5-phospho-D-ribosylamino)pyrimidin-4(3H)-one => 2,5-Diamino-6-(5-phospho-D-ribitylamino)pyrimidin-4(3H)-one. 2,5-Diamino-6-(5-phospho-D-ribosylamino)pyrimidin-4(3H)-one + NADH + H+ <=> 2,5-Diamino-6-(5-phospho-D-ribitylamino)pyrimidin-4(3H)-one + NAD+ (R09375, EC 1.1.1.302). Catalysed by 2,5-diamino-6-(ribosylamino)-4(3H)-pyrimidinone 5'-phosphate reductase: MSBR3_3015, MSBR3_3257. Alternatively: 2,5-Diamino-6-(5-phospho-D-ribosylamino)pyrimidin-4(3H)-one + NADPH + H+ <=> 2,5-Diamino-6-(5-phospho-D-ribitylamino)pyrimidin-4(3H)-one + NADP+ (R09376, EC 1.1.1.302). Catalysed by 2,5-diamino-6-(ribosylamino)-4(3H)-pyrimidinone 5'-phosphate reductase: MSBR3_3015, MSBR3_3257.
3) 2,5-Diamino-6-(5-phospho-D-ribitylamino)pyrimidin-4(3H)-one => 5-Amino-6-(5'-phospho-D-ribitylamino)uracil. Reaction R09377. No gene is listed for this step.
4) 5-Amino-6-(5'-phospho-D-ribitylamino)uracil => 5-Amino-6-(1-D-ribitylamino)uracil. Reaction R07280. No gene is listed for this step.
5) New starting compound: D-Ribulose 5-phosphate => L-3,4-Dihydroxybutan-2-one 4-phosphate. D-Ribulose 5-phosphate <=> L-3,4-Dihydroxybutan-2-one 4-phosphate + Formate (R07281, EC 4.1.99.12). Catalysed by 3,4-dihydroxy 2-butanone 4-phosphate synthase: MSBR3_1973.
6) 5-Amino-6-(1-D-ribitylamino)uracil + L-3,4-Dihydroxybutan-2-one 4-phosphate => 6,7-Dimethyl-8-(D-ribityl)lumazine. 5-Amino-6-(1-D-ribitylamino)uracil + L-3,4-Dihydroxybutan-2-one 4-phosphate <=> 6,7-Dimethyl-8-(D-ribityl)lumazine + 2 H2O + Orthophosphate (R04457, EC 2.5.1.78). Catalysed by 6,7-dimethyl-8-ribityllumazine synthase: MSBR3_2448.
7) 6,7-Dimethyl-8-(D-ribityl)lumazine => Riboflavin. 2 6,7-Dimethyl-8-(D-ribityl)lumazine <=> Riboflavin + 5-Amino-6-(1-D-ribitylamino)uracil (R00066, EC 2.5.1.9). Catalysed by riboflavin synthase: MSBR3_2449.
8) Riboflavin => FMN. Reaction R00549. No gene is listed for this step.
9) FMN => FAD. Reaction R00161. No gene is listed for this step.

Coenzyme A biosynthesis, archaea, 2-oxoisovalerate => 4-phosphopantoate => CoA (module M00914, partly present):
1) 3-Methyl-2-oxobutanoic acid => 2-Dehydropantoate. Reaction R01226. No gene is listed for this step.
2) 2-Dehydropantoate => (R)-Pantoate. Reaction R02472. No gene is listed for this step.
3) (R)-Pantoate => (R)-4-Phosphopantoate. ATP + (R)-Pantoate <=> ADP + (R)-4-Phosphopantoate (R09378, EC 2.7.1.169). Catalysed by pantoate kinase: MSBR3_0047.
4) (R)-4-Phosphopantoate => D-4'-Phosphopantothenate. ATP + (R)-4-Phosphopantoate + beta-Alanine <=> AMP + Diphosphate + D-4'-Phosphopantothenate (R09379, EC 6.3.2.36). Catalysed by 4-phosphopantoate---beta-alanine ligase: MSBR3_0048.
5) D-4'-Phosphopantothenate => (R)-4'-Phosphopantothenoyl-L-cysteine. CTP + D-4'-Phosphopantothenate + L-Cysteine <=> CMP + Diphosphate + (R)-4'-Phosphopantothenoyl-L-cysteine (R04231, EC 6.3.2.5). Catalysed by phosphopantothenoylcysteine decarboxylase / phosphopantothenate---cysteine ligase: MSBR3_0046.
6) (R)-4'-Phosphopantothenoyl-L-cysteine => Pantetheine 4'-phosphate. (R)-4'-Phosphopantothenoyl-L-cysteine <=> Pantetheine 4'-phosphate + CO2 (R03269, EC 4.1.1.36). Catalysed by phosphopantothenoylcysteine decarboxylase / phosphopantothenate---cysteine ligase: MSBR3_0046.
7) Pantetheine 4'-phosphate => Dephospho-CoA. ATP + Pantetheine 4'-phosphate <=> Diphosphate + Dephospho-CoA (R03035, EC 2.7.7.3). Catalysed by pantetheine-phosphate adenylyltransferase: MSBR3_1492.
8) Dephospho-CoA => CoA. GTP + Dephospho-CoA <=> GDP + CoA (R12608, EC 2.7.1.237). Catalysed by GTP-dependent dephospho-CoA kinase: MSBR3_2797.

C1-unit interconversion, prokaryotes (module M00140, partly present):
1) Tetrahydrofolate => 5,10-Methylenetetrahydrofolate. 5,10-Methylenetetrahydrofolate + Glycine + H2O <=> Tetrahydrofolate + L-Serine (R00945, EC 2.1.2.1). Catalysed by glycine hydroxymethyltransferase: MSBR3_1470.
2) 5,10-Methylenetetrahydrofolate <=> 5,10-Methenyltetrahydrofolate. 5,10-Methylenetetrahydrofolate + NADP+ <=> 5,10-Methenyltetrahydrofolate + NADPH (R01220, EC 1.5.1.5). Catalysed by methylenetetrahydrofolate dehydrogenase (NADP+) / methenyltetrahydrofolate cyclohydrolase: MSBR3_1469.
3) 5,10-Methenyltetrahydrofolate <=> 10-Formyltetrahydrofolate. 5,10-Methenyltetrahydrofolate + H2O <=> 10-Formyltetrahydrofolate + H+ (R01655, EC 3.5.4.9). Catalysed by methylenetetrahydrofolate dehydrogenase (NADP+) / methenyltetrahydrofolate cyclohydrolase: MSBR3_1469.
4) 10-Formyltetrahydrofolate => Tetrahydrofolate. Reaction R00943. No gene is listed for this step.

Further reactions:
  L-Glutamate => L-Glutamyl-tRNA(Glu). tRNA(Glu) + L-Glutamate + ATP <=> L-Glutamyl-tRNA(Glu) + Diphosphate + AMP (R05578, EC 6.1.1.17). Catalysed by glutamyl-tRNA synthetase: MSBR3_2005.
  3-Ketoglutaryl-[acp] methyl ester => 3-Hydroxyglutaryl-[acp] methyl ester. 3-Ketoglutaryl-[acp] methyl ester + NADPH + H+ <=> 3-Hydroxyglutaryl-[acp] methyl ester + NADP+ (R10116, EC 1.1.1.100). Catalysed by 3-oxoacyl-[acyl-carrier protein] reductase: MSBR3_0299.
  3-Ketopimeloyl-[acp] methyl ester => 3-Hydroxypimeloyl-[acp] methyl ester. 3-Ketopimeloyl-[acp] methyl ester + NADPH + H+ <=> 3-Hydroxypimeloyl-[acp] methyl ester + NADP+ (R10120, EC 1.1.1.100). Catalysed by 3-oxoacyl-[acyl-carrier protein] reductase: MSBR3_0299.
  Adenylyl-[sulfur-carrier protein] => Thiocarboxy-[sulfur-carrier protein]. [Enzyme]-S-sulfanylcysteine + Adenylyl-[sulfur-carrier protein] + Reduced acceptor <=> AMP + Thiocarboxy-[sulfur-carrier protein] + [Enzyme]-cysteine + Acceptor (R07461, EC 2.8.1.4). Catalysed by tRNA uracil 4-sulfurtransferase: MSBR3_0844, MSBR3_1332.
  4-Hydroxy-3-polyprenylbenzoate => 2-Polyprenylphenol. 2-Polyprenylphenol + CO2 <=> 4-Hydroxy-3-polyprenylbenzoate (R04985, EC 4.1.1.98). Catalysed by flavin prenyltransferase: MSBR3_1913.
  Adenosyl cobyrinate a,c diamide => Adenosyl cobyrinate hexaamide. Adenosyl cobyrinate a,c diamide + 4 L-Glutamine + 4 ATP + 4 H2O <=> Adenosyl cobyrinate hexaamide + 4 L-Glutamate + 4 Orthophosphate + 4 ADP (R05225, EC 6.3.5.10). Catalysed by adenosylcobyric acid synthase: MSBR3_0054.
  Adenosyl cobyrinate hexaamide => Adenosyl cobinamide. ATP + Adenosyl cobyrinate hexaamide + (R)-1-Aminopropan-2-ol <=> ADP + Orthophosphate + Adenosyl cobinamide (R07302, EC 6.3.1.10). Catalysed by adenosylcobinamide-phosphate synthase: MSBR3_1556.
  Adenosyl cobyrinate hexaamide => Adenosyl cobinamide phosphate. Adenosyl cobyrinate hexaamide + D-1-Aminopropan-2-ol O-phosphate + ATP <=> Adenosyl cobinamide phosphate + ADP + Orthophosphate (R06529, EC 6.3.1.10). Catalysed by adenosylcobinamide-phosphate synthase: MSBR3_1556.
  Adenosine-GDP-cobinamide + alpha-Ribazole => Cobamide coenzyme. Cobamide coenzyme + GMP <=> Adenosine-GDP-cobinamide + alpha-Ribazole (R05223, EC 2.7.8.26). Catalysed by adenosylcobinamide-GDP ribazoletransferase: MSBR3_1554.
  L-Formylkynurenine => L-Kynurenine. L-Formylkynurenine + H2O <=> Formate + L-Kynurenine (R01959, EC 3.5.1.9). Catalysed by arylformamidase: MSBR3_2765.
  D-Mannose 1-phosphate => GDP-mannose. GTP + D-Mannose 1-phosphate <=> Diphosphate + GDP-mannose (R00885, EC 2.7.7.13). Catalysed by mannose-1-phosphate guanylyltransferase: MSBR3_1656.
  6-(Hydroxymethyl)-7,8-dihydropterin => Dihydropteroate. 6-(Hydroxymethyl)-7,8-dihydropterin + 4-Aminobenzoate <=> Dihydropteroate + H2O (R03066, EC 2.5.1.15). Catalysed by dihydropteroate synthase: MSBR3_1468.
  6-Hydroxymethyl-7,8-dihydropterin diphosphate => Dihydropteroate. 6-Hydroxymethyl-7,8-dihydropterin diphosphate + 4-Aminobenzoate <=> Diphosphate + Dihydropteroate (R03067, EC 2.5.1.15). Catalysed by dihydropteroate synthase: MSBR3_1468.
  D-Glucose 1-phosphate => UDP-glucose. UTP + D-Glucose 1-phosphate <=> Diphosphate + UDP-glucose (R00289, EC 2.7.7.9). Catalysed by UTP--glucose-1-phosphate uridylyltransferase: MSBR3_0266, MSBR3_3326.
  UDP-glucose => UDP-glucuronate. UDP-glucose + H2O + 2 NAD+ <=> UDP-glucuronate + 2 NADH + 2 H+ (R00286, EC 1.1.1.22). Catalysed by UDPglucose 6-dehydrogenase: MSBR3_3325.
  2-Oxo-3-hydroxy-4-phosphobutanoate <=> O-Phospho-4-hydroxy-L-threonine. O-Phospho-4-hydroxy-L-threonine + 2-Oxoglutarate <=> 2-Oxo-3-hydroxy-4-phosphobutanoate + L-Glutamate (R05085, EC 2.6.1.52). Catalysed by phosphoserine aminotransferase: MSBR3_2962.
  Thiamin monophosphate => Thiamine. Thiamin monophosphate + H2O <=> Thiamine + Orthophosphate (R02135, EC 3.1.3.1). Catalysed by alkaline phosphatase: MSBR3_3237.
  L-Valine <=> 3-Methyl-2-oxobutanoic acid. L-Valine + 2-Oxoglutarate <=> 3-Methyl-2-oxobutanoic acid + L-Glutamate (R01214, EC 2.6.1.42). Catalysed by branched-chain amino acid aminotransferase: MSBR3_3099.
  L-Aspartate => beta-Alanine. L-Aspartate <=> beta-Alanine + CO2 (R00489, EC 4.1.1.11). Catalysed by tyrosine decarboxylase / aspartate 1-decarboxylase: MSBR3_3475.
  D-Ribose 5-phosphate + D-Glyceraldehyde 3-phosphate + L-Glutamine => Pyridoxal phosphate. D-Ribose 5-phosphate + D-Glyceraldehyde 3-phosphate + L-Glutamine <=> Pyridoxal phosphate + L-Glutamate + 3 H2O + Orthophosphate (R10089, EC 4.3.3.6). Catalysed by pyridoxal 5'-phosphate synthase pdxS subunit: MSBR3_1226; pyridoxal 5'-phosphate synthase pdxT subunit: MSBR3_1227.
  7,8-Dihydroneopterin 3'-triphosphate => 7,8-Dihydroneopterin. 7,8-Dihydroneopterin 3'-triphosphate + 3 H2O <=> 7,8-Dihydroneopterin + 3 Orthophosphate (R04620, EC 3.1.3.1). Catalysed by alkaline phosphatase: MSBR3_3237.
  2,3-Dimethyl-5-phytylquinol <=> gamma-Tocopherol (R07502, EC 5.5.1.24). Catalysed by tocopherol cyclase: MSBR3_0408.
  2-Methyl-6-phytylquinol <=> delta-Tocopherol (R07503, EC 5.5.1.24). Catalysed by tocopherol cyclase: MSBR3_0408.
  Phylloquinone => Phylloquinol. Phylloquinone + NADH + H+ <=> Phylloquinol + NAD+ (R03816, EC 1.6.5.2). Catalysed by NAD(P)H dehydrogenase (quinone): MSBR3_2192, MSBR3_2219; NAD(P)H dehydrogenase (quinone): MSBR3_1634.
  7,8-Dihydroneopterin 3'-triphosphate => 6-Pyruvoyltetrahydropterin. 7,8-Dihydroneopterin 3'-triphosphate <=> 6-Pyruvoyltetrahydropterin + Triphosphate (R04286, EC 4.2.3.12). Catalysed by 6-pyruvoyltetrahydropterin/6-carboxytetrahydropterin synthase: MSBR3_2640.
  4-Methyl-5-(2-phosphooxyethyl)thiazole + 4-Amino-5-hydroxymethyl-2-methylpyrimidine diphosphate => Thiamin monophosphate. 4-Amino-5-hydroxymethyl-2-methylpyrimidine diphosphate + 4-Methyl-5-(2-phosphooxyethyl)thiazole <=> Diphosphate + Thiamin monophosphate (R03223, EC 2.5.1.3). Catalysed by thiamine-phosphate pyrophosphorylase: MSBR3_0537; hydroxymethylpyrimidine kinase / phosphomethylpyrimidine kinase / thiamine-phosphate diphosphorylase: MSBR3_1454; thiamine-phosphate diphosphorylase: MSBR3_0418.
  Menaquinone => Menaquinol. Menaquinone + H+ + NADH <=> Menaquinol + NAD+ (R02964, EC 1.6.5.2). Catalysed by NAD(P)H dehydrogenase (quinone): MSBR3_2192, MSBR3_2219; NAD(P)H dehydrogenase (quinone): MSBR3_1634.
  NAD+ => NADP+. ATP + NAD+ <=> ADP + NADP+ (R00104, EC 2.7.1.23). Catalysed by NAD+ kinase: MSBR3_1048.
  6-Hydroxymethyl-7,8-dihydropterin diphosphate => N-[(7,8-Dihydropterin-6-yl)methyl]-4-(beta-D-ribofuranosyl)aniline 5'-phosphate. 6-Hydroxymethyl-7,8-dihydropterin diphosphate + 4-(beta-D-Ribofuranosyl)aniline 5'-phosphate <=> N-[(7,8-Dihydropterin-6-yl)methyl]-4-(beta-D-ribofuranosyl)aniline 5'-phosphate + Diphosphate (R10339, EC 2.5.1.105). Catalysed by 7,8-dihydropterin-6-yl-methyl-4-(beta-D-ribofuranosyl)aminobenzene 5'-phosphate synthase: MSBR3_0249, MSBR3_3284.
  4-Amino-5-hydroxymethyl-2-methylpyrimidine => 4-Amino-2-methyl-5-(phosphooxymethyl)pyrimidine. ATP + 4-Amino-5-hydroxymethyl-2-methylpyrimidine <=> ADP + 4-Amino-2-methyl-5-(phosphooxymethyl)pyrimidine (R03471, EC 2.7.1.49). Catalysed by hydroxymethylpyrimidine kinase / phosphomethylpyrimidine kinase / thiamine-phosphate diphosphorylase: MSBR3_1454.
  5-(2-Hydroxyethyl)-4-methylthiazole => 4-Methyl-5-(2-phosphooxyethyl)thiazole. ATP + 5-(2-Hydroxyethyl)-4-methylthiazole <=> ADP + 4-Methyl-5-(2-phosphooxyethyl)thiazole (R04448, EC 2.7.1.50). Catalysed by hydroxyethylthiazole kinase: MSBR3_0538.
  L-Methionine => S-Adenosyl-L-methionine. Orthophosphate + Diphosphate + S-Adenosyl-L-methionine <=> ATP + L-Methionine + H2O (R00177, EC 2.5.1.6). Catalysed by S-adenosylmethionine synthetase: MSBR3_1581, MSBR3_2196.
  Nicotinate => Nicotinate D-ribonucleotide. Nicotinate D-ribonucleotide + Diphosphate + ADP + Orthophosphate <=> Nicotinate + 5-Phospho-alpha-D-ribose 1-diphosphate + ATP + H2O + H+ (R01724, EC 6.3.4.21). Catalysed by nicotinate phosphoribosyltransferase: MSBR3_0526.
  5,6,7,8-Tetrahydromethanopterin => Tetrahydrosarcinapterin. ATP + 5,6,7,8-Tetrahydromethanopterin + L-Glutamate <=> ADP + Orthophosphate + Tetrahydrosarcinapterin (R09594, EC 6.3.2.33). Catalysed by tetrahydromethanopterin:alpha-L-glutamate ligase: MSBR3_0066.
  L-Cysteine => [Enzyme]-S-sulfanylcysteine. [Enzyme]-cysteine + L-Cysteine <=> [Enzyme]-S-sulfanylcysteine + L-Alanine (R07460, EC 2.8.1.7). Catalysed by cysteine desulfurase: MSBR3_0064, MSBR3_0833, MSBR3_0966, MSBR3_1723.
  7,8-Dihydromethanopterin => 5,6,7,8-Tetrahydromethanopterin. 5,6,7,8-Tetrahydromethanopterin + Acceptor <=> 7,8-Dihydromethanopterin + Reduced acceptor (R10802, EC 1.5.99.15). Catalysed by dihydromethanopterin reductase (acceptor): MSBR3_1897.

Modules complete in this genome:
  Adenine ribonucleotide biosynthesis, IMP => ADP,ATP (M00049)
  De novo pyrimidine biosynthesis, glutamine (+ PRPP) => UMP (M00051)
  Pyrimidine ribonucleotide biosynthesis, UMP => UDP/UTP,CDP/CTP (M00052)
  F420 biosynthesis, archaea (M00378)
  2-Oxocarboxylic acid chain extension, 2-oxoglutarate => 2-oxoadipate => 2-oxopimelate => 2-oxosuberate (M00608)
  Heme biosynthesis, archaea, siroheme => heme (M00847)
  Coenzyme F430 biosynthesis, sirohydrochlorin => coenzyme F430 (M00836)
  Molybdenum cofactor biosynthesis, GTP => molybdenum cofactor (M00880)
  Pyridoxal phosphate biosynthesis, R5P + glyceraldehyde-3P + glutamine => pyridoxal-P (M00916)
  Methanofuran biosynthesis (M00935)
  Thiamine biosynthesis, archaea, AIR (+ NAD+) => TMP/TPP (M00896)
